Pentose phosphate pathway in Salmonella enterica subsp enterica serovar Thompson str 2010K 1863
Subsystem of AGORA2 Salmonella enterica subsp enterica serovar Thompson str 2010K 1863, a genome-scale metabolic model of Salmonella enterica subsp enterica serovar Thompson str 2010K 1863, version 2.01. It holds 28 reactions and 28 genes.

1. 5-dehydro-D-gluconate reductase, EC 1.1.1.69
   5-Dehydro-D-gluconate + H+ + NADPH <=> D-gluconate + NADP+  (cytosol)
   Genes: C764_RS0113650

2. gluconokinase, EC 2.7.1.12
   ATP + D-gluconate => 6-Phospho-D-gluconate + ADP + H+  (cytosol)
   Genes: C764_RS0113660 or C764_RS0100595

3. 6-phosphogluconate dehydratase, EC 4.2.1.12
   6-Phospho-D-gluconate => 2-Dehydro-3-deoxy-D-gluconate 6-phosphate + H2O  (cytosol)
   Genes: 1235460.3.4274_2.peg

4. 2-dehydro-3-deoxy-phosphogluconate aldolase, EC 4.1.2.14
   2-Dehydro-3-deoxy-D-gluconate 6-phosphate => Glyceraldehyde 3-phosphate + Pyruvate  (cytosol)

5. Transaldolase, EC 2.2.1.2
   Glyceraldehyde 3-phosphate + Sedoheptulose 7-phosphate <=> D-Erythrose 4-phosphate + D-Fructose 6-phosphate  (cytosol)
   Genes: 1235460.3.1071_41.peg or 1235460.3.3915_41.peg

6. Sedoheptulose 1,7-bisphosphate D-glyceraldehyde-3-phosphate-lyase, EC 4.1.2.13
   Sedoheptulose 1,7-bisphosphate <=> Dihydroxyacetone phosphate + D-Erythrose 4-phosphate  (cytosol)
   Genes: C764_RS0104635 or C764_RS0121895

7. Transketolase, EC 2.2.1.1
   D-Erythrose 4-phosphate + D-xylulose 5-phosphate(2-) <=> D-Fructose 6-phosphate + Glyceraldehyde 3-phosphate  (cytosol)
   Genes: 1235460.3.1070_42.peg or 1235460.3.3578_44.peg or 1235460.3.3579_43.peg or 1235460.3.936_42.peg

8. Transketolase, EC 2.2.1.1
   alpha-D-Ribose 5-phosphate + D-xylulose 5-phosphate(2-) <=> Glyceraldehyde 3-phosphate + Sedoheptulose 7-phosphate  (cytosol)
   Genes: 1235460.3.1070_42.peg or 1235460.3.3578_44.peg or 1235460.3.3579_43.peg or 1235460.3.936_42.peg

9. ATPSedoheptulose 7-phosphate 1-phosphotransferase, EC 2.7.1.11
   ATP + Sedoheptulose 7-phosphate => ADP + H+ + Sedoheptulose 1,7-bisphosphate  (cytosol)
   Genes: C764_RS0117430

10. Phosphogluconate Dehydrogenase, EC 1.1.1.351, 1.1.1.44
   6-Phospho-D-gluconate + NADP+ => CO2 + NADPH + D-ribulose 5-phosphate(2-)  (cytosol)
   Genes: 1235460.3.1167_18.peg

11. Ribulose 5-Phosphate 3-Epimerase, EC 5.1.3.1
   D-ribulose 5-phosphate(2-) <=> D-xylulose 5-phosphate(2-)  (cytosol)
   Genes: C764_RS0100875 or C764_RS0117340

12. Ribose-5-Phosphate Isomerase, EC 5.3.1.6
   alpha-D-Ribose 5-phosphate <=> D-ribulose 5-phosphate(2-)  (cytosol)
   Genes: C764_RS0104660

13. Deoxyribokinase, EC 2.7.1.15
   ATP + 2-deoxy-D-ribose => 2-deoxy-D-ribose 5-phosphate(2-) + ADP + H+  (cytosol)
   Genes: C764_RS0115845 or C764_RS0113705

14. Deoxyribose-Phosphate Aldolase, EC 4.1.2.4
   2-deoxy-D-ribose 5-phosphate(2-) => Acetaldehyde + Glyceraldehyde 3-phosphate  (cytosol)

15. 2-Deoxy-D-Ribose 1-Phosphate 1, 5-Phosphomutase Ec:5.4.2.7
   2-Deoxy-D-ribose 1-phosphate <=> 2-deoxy-D-ribose 5-phosphate(2-)  (cytosol)
   Genes: C764_RS0110155

16. glucose 6-phosphate dehydrogenase
   D-Glucose 6-phosphate + NADP+ => 6-phospho-D-glucono-1,5-lactone + H+ + NADPH  (cytosol)
   Genes: C764_RS0121350

17. 6-Phosphogluconolactonase, EC 3.1.1.31
   6-phospho-D-glucono-1,5-lactone + H2O => 6-Phospho-D-gluconate + H+  (cytosol)
   Genes: 1235460.3.2297_32.peg

18. Glucose dehydrogenase (ubiquinone-8 as acceptor), periplasmatic
   D-glucose [periplasm] + H2O [periplasm] + Ubiquinone-8 [cytosol] => D-gluconate [periplasm] + H+ [periplasm] + Ubiquinol-8 [cytosol]

19. beta-D-Glucose:quinone 1-oxoreductase (menaquinone)
   beta D-glucose + Menaquinone 8 <=> Gluconolactone + Menaquinol 8  (cytosol)
   Genes: 1235460.3.1774_17.peg or 1235460.3.2408_17.peg

20. beta-D-Glucose:quinone 1-oxoreductase (ubiquinone), irreversible
   beta D-glucose + Ubiquinone-8 => Gluconolactone + Ubiquinol-8  (cytosol)
   Genes: 1235460.3.1774_17.peg or 1235460.3.2408_17.peg

21. L-idonate 5-dehydrogenase, EC 1.1.1.264
   5-Dehydro-D-gluconate + H+ + NADH <=> L-Idonate + NAD+  (cytosol)
   Genes: C764_RS0113655

22. L-indonate 5-dehydrogenase (NADP), EC 1.1.1.264
   5-Dehydro-D-gluconate + H+ + NADPH => L-Idonate + NADP+  (cytosol)
   Genes: C764_RS0113655

23. Phosphopentomutase, EC 5.4.2.-, 5.4.2.2, 5.4.2.7
   alpha-D-Ribose 1-phosphate <=> alpha-D-Ribose 5-phosphate  (cytosol)
   Genes: C764_RS0110155

24. Phosphoribosylpyrophosphate Synthetase, EC 2.7.6.1
   ATP + alpha-D-Ribose 5-phosphate <=> AMP + H+ + 5-Phospho-alpha-D-ribose 1-diphosphate  (cytosol)
   Genes: C764_RS0109310

25. Ribokinase, EC 2.7.1.15
   ATP + D-ribose => ADP + H+ + alpha-D-Ribose 5-phosphate  (cytosol)
   Genes: C764_RS0115845 or C764_RS0113705

26. D-Ribulokinase, EC 2.7.1.47
   ATP + D-ribulose => ADP + H+ + D-ribulose 5-phosphate(2-)  (cytosol)
   Genes: C764_RS0108440

27. L-ribulokinase (L-ribulose), EC 2.7.1.16
   ATP + L-Ribulose => ADP + H+ + L-Ribulose 5-phosphate  (cytosol)
   Genes: C764_RS0108440

28. Xylulokinase, EC 2.7.1.17
   ATP + D-xylulose => ADP + H+ + D-xylulose 5-phosphate(2-)  (cytosol)
   Genes: C764_RS0118975